One subsystem of KBase model GCF_000328705.1, a genome-scale metabolic model of Saccharothrix espanaensis DSM 44229: 16 reactions and 14 genes.
The model file names no subsystems; reactions are grouped by the subsystem or pathway that their identifiers have in BiGG, VMH, KEGG or MetaCyc, so a group may be only a fragment of its pathway.

1. NADPH:NAD+ oxidoreductase (B-specific), EC 1.6.1.1, 1.6.1.2, 1.6.1.3
   NAD + NADPH <=> NADH + NADP  (cytosol)
   Genes: BN6_RS31820 or (BN6_RS07610 and BN6_RS07615) or BN6_RS07620
   KEGG R00112

2. ATP:NAD+ 2'-phosphotransferase, EC 2.7.1.23
   ATP + NAD <=> NADP + ADP + H+  (cytosol)
   Genes: BN6_RS31705
   KEGG R00104

3. L-aspartate:NADP+ oxidoreductase (deaminating), EC 1.4.1.21
   NADP + L-Aspartate => NADPH + 2 H+ + Iminoaspartate  (cytosol)
   KEGG R07407

4. glycerone phosphate:iminosuccinate alkyltransferase (cyclizing), EC 2.5.1.72
   Glycerone-phosphate + Iminoaspartate => 2 H2O + Phosphate + Quinolinate  (cytosol)
   Genes: BN6_RS33140
   KEGG R04292

5. Nicotinate-nucleotide:pyrophosphate phosphoribosyltransferase (carboxylating), EC 2.4.2.19
   H+ + PRPP + Quinolinate => CO2 + PPi + Nicotinate ribonucleotide  (cytosol)
   Genes: BN6_RS33130
   KEGG R03348

6. Nicotinate D-ribonucleotide phosphohydrolase, EC 3.1.3.5
   H2O + Nicotinate ribonucleotide => Phosphate + Nicotinate D-ribonucleoside  (cytosol)
   Genes: BN6_RS00885
   KEGG R03346

7. Nicotinate D-ribonucleoside:orthophosphate ribosyltransferase, EC 2.4.2.1
   Phosphate + Nicotinate D-ribonucleoside <=> H+ + Niacin + Ribose 1-phosphate  (cytosol)
   Genes: BN6_RS37225
   KEGG R02295

8. Nicotinate D-ribonucleotide:diphosphate phosphoribosyltransferase, EC 2.4.2.11
   PPi + Nicotinate ribonucleotide <=> PRPP + Niacin  (cytosol)
   Genes: BN6_RS05705
   KEGG R01724

9. N-Ribosylnicotinamide:orthophosphate ribosyltransferase, EC 2.4.2.1
   Phosphate + N-Ribosylnicotinamide <=> H+ + Nicotinamide + Ribose 1-phosphate  (cytosol)
   Genes: BN6_RS37225
   KEGG R02294

10. Nicotinamide amidohydrolase, EC 3.5.1.19, 3.5.1.4
   H2O + Nicotinamide => NH3 + Niacin  (cytosol)
   Genes: BN6_RS05700
   KEGG R01268

11. ATP:nicotinamide-nucleotide adenylyltransferase, EC 2.7.7.1, 2.7.7.18
   ATP + Nicotinate ribonucleotide <=> PPi + Deamido-NAD  (cytosol)
   Genes: BN6_RS07025
   KEGG R03005

12. Deamido-NAD+:L-glutamine amido-ligase (AMP-forming), EC 6.3.5.1
   H2O + ATP + L-Glutamine + Deamido-NAD => NAD + PPi + AMP + L-Glutamate + 2 H+  (cytosol)
   Genes: BN6_RS04820
   KEGG R00257

13. deamido-NAD+:ammonia ligase (AMP-forming), EC 6.3.1.5, 6.3.5.1
   ATP + NH3 + Deamido-NAD => NAD + PPi + AMP + 2 H+  (cytosol)
   Genes: BN6_RS04820
   KEGG R00189

14. Nicotinamide ribonucleotide phosphohydrolase, EC 3.1.3.5
   H2O + Nicotinamide ribonucleotide => Phosphate + N-Ribosylnicotinamide  (cytosol)
   Genes: BN6_RS00885
   KEGG R02323

15. ATP:N-ribosylnicotinamide 5'-phosphotransferase, EC 2.7.1.22
   ATP + N-Ribosylnicotinamide <=> ADP + H+ + Nicotinamide ribonucleotide  (cytosol)
   Genes: BN6_RS12070
   KEGG R02324

16. ATP:nicotinamide-nucleotide adenylyltransferase, EC 2.7.7.1, 2.7.7.18
   ATP + Nicotinamide ribonucleotide <=> NAD + PPi  (cytosol)
   Genes: BN6_RS12070
   KEGG R00137

Genes: BN6_RS33140, BN6_RS00885, BN6_RS04820, BN6_RS33130, BN6_RS05700, BN6_RS07025, BN6_RS37225, BN6_RS12070, BN6_RS31820, BN6_RS07610, BN6_RS07615, BN6_RS07620, BN6_RS05705, BN6_RS31705

Subsystem: Nicotinate and nicotinamide metabolism